metaCycRxns (SysBioChalmers/RAVEN): the visual cycle II (molluscs)
Organism: an organism or community that the file does not name
6 reactions.

1. RXN-12552
   hn + Rhodopsins => Metarhodopsins-II

2. 11-cis-retinal-[retinal-binding protein]:metarhodopsin retinal transferase
   11C-Retinal-RALBPs + Metarhodopsins-II => All-trans-retinal-RALBPs + Rhodopsins

3. metaretinochrome:all-trans-retinal-[retinal-binding protein] retinal transferase
   All-trans-retinal-RALBPs + Metaretinochromes => 11C-Retinal-RALBPs + Retinochromes

4. 11-cis-retinal-[retinal-binding protein]:metarhodopsin retinal transferase
   11C-Retinal-RALBPs + Metarhodopsins-II => All-trans-retinal-RALBPs + Rhodopsins

5. metaretinochrome:all-trans-retinal-[retinal-binding protein] retinal transferase
   All-trans-retinal-RALBPs + Metaretinochromes => 11C-Retinal-RALBPs + Retinochromes

6. RXN-13349
   hn + Retinochromes => Metaretinochromes